One subsystem of Mus musculus (SchroederLabWSU/ecMMU1868-TPS), a genome-scale metabolic model of Mus musculus: 1583 reactions and 54 genes (part 9 of 10).

1244. Fumarate transport, mitochondrial (reversible)
   Fumarate [mitochondrion] + Orthophosphate [cytoplasm] + 2.18913 prot_Q9QZD8 [cytoplasm] -> Fumarate [cytoplasm] + Orthophosphate [mitochondrion]
   Genes: Slc25a10
   MetaNetX MNXR99716

1245. Succinate fumarate transport  mitochondrial (reversible)
   Fumarate [cytoplasm] + 2.18913 prot_Q9QZD8 [cytoplasm] + Succinate [mitochondrion] -> Fumarate [mitochondrion] + Succinate [cytoplasm]
   Genes: Slc25a10
   Rhea 29323, 29324; MetaNetX MNXR104633

1246. Mitochondrial Carrier (MC) TCDB:2.A.29.2.2 (reversible)
   Fumarate [mitochondrion] + (S)-Malate [cytoplasm] + 2.18913 prot_Q9QZD8 [cytoplasm] -> Fumarate [cytoplasm] + (S)-Malate [mitochondrion]
   Genes: Slc25a10
   MetaNetX MNXR105394

1247. Mitochondrial Carrier (MC) TCDB:2.A.29.2.2
   Fumarate [cytoplasm] + (S)-Malate [mitochondrion] + 2.18913 prot_Q9QZD8 [cytoplasm] -> Fumarate [mitochondrion] + (S)-Malate [cytoplasm]
   Genes: Slc25a10
   MetaNetX MNXR105394

1248. Dicarboxylate/tricarboxylate carrier (mal:icit), mitochondrial
   Isocitric Acid [mitochondrion] + (S)-Malate [cytoplasm] + 0.258558 prot_F6VVY4 [cytoplasm] -> Isocitric Acid [cytoplasm] + (S)-Malate [mitochondrion]
   Genes: Slc25a1
   MetaNetX MNXR101344

1249. Dicarboxylate/tricarboxylate carrier (mal:icit), mitochondrial (reversible)
   Isocitric Acid [cytoplasm] + (S)-Malate [mitochondrion] + 0.258558 prot_F6VVY4 [cytoplasm] -> Isocitric Acid [mitochondrion] + (S)-Malate [cytoplasm]
   Genes: Slc25a1
   MetaNetX MNXR101344

1250. Mitochondrial Carrier (MC) TCDB:2.A.29.7.2
   Isocitric Acid [mitochondrion] + 0.258558 prot_F6VVY4 [cytoplasm] + Succinate [cytoplasm] -> Isocitric Acid [cytoplasm] + Succinate [mitochondrion]
   Genes: Slc25a1
   MetaNetX MNXR106256

1251. Mitochondrial Carrier (MC) TCDB:2.A.29.7.2 (reversible)
   Isocitric Acid [cytoplasm] + 0.258558 prot_F6VVY4 [cytoplasm] + Succinate [mitochondrion] -> Isocitric Acid [mitochondrion] + Succinate [cytoplasm]
   Genes: Slc25a1
   MetaNetX MNXR106256

1252. Mitochondrial Carrier (MC) TCDB:2.A.29.7.2
   Isocitric Acid [mitochondrion] + Oxalate [cytoplasm] + 0.258558 prot_F6VVY4 [cytoplasm] -> Isocitric Acid [cytoplasm] + Oxalate [mitochondrion]
   Genes: Slc25a1
   MetaNetX MNXR106257

1253. Mitochondrial Carrier (MC) TCDB:2.A.29.7.2 (reversible)
   Isocitric Acid [cytoplasm] + Oxalate [mitochondrion] + 0.258558 prot_F6VVY4 [cytoplasm] -> Isocitric Acid [mitochondrion] + Oxalate [cytoplasm]
   Genes: Slc25a1
   MetaNetX MNXR106257

1254. Mitochondrial Carrier (MC) TCDB:2.A.29.7.2
   Isocitric Acid [mitochondrion] + Phosphoenolpyruvate [cytoplasm] + 0.197738 prot_F6VVY4 [cytoplasm] -> Isocitric Acid [cytoplasm] + Phosphoenolpyruvate [mitochondrion]
   Genes: Slc25a1
   MetaNetX MNXR106273

1255. Mitochondrial Carrier (MC) TCDB:2.A.29.7.2
   Proton [cytoplasm] + Isocitric Acid [cytoplasm] + 0.258558 prot_F6VVY4 [cytoplasm] + Succinate [mitochondrion] -> Proton [mitochondrion] + Isocitric Acid [mitochondrion] + Succinate [cytoplasm]
   Genes: Slc25a1
   MetaNetX MNXR106266

1256. Mitochondrial Carrier (MC) TCDB:2.A.29.2.2
   25.5132 prot_Q9QZD8 [cytoplasm] + Sulfate [mitochondrion] + Succinate [cytoplasm] -> Sulfate [cytoplasm] + Succinate [mitochondrion]
   Genes: Slc25a10
   MetaNetX MNXR105395

1257. Malate:sulfate antiport, mitochondrial (reversible)
   (S)-Malate [mitochondrion] + 599.301 prot_Q9QZD8 [cytoplasm] + Sulfate [cytoplasm] -> (S)-Malate [cytoplasm] + Sulfate [mitochondrion]
   Genes: Slc25a10
   MetaNetX MNXR101349

1258. Dicarboxylate/tricarboxylate carrier (mal:oaa), mitochondrial (reversible)
   (S)-Malate [cytoplasm] + Oxaloacetate [mitochondrion] -> (S)-Malate [mitochondrion] + Oxaloacetate [cytoplasm]
   MetaNetX MNXR101346

1259. Dicarboxylate/tricarboxylate carrier (mal:oaa), mitochondrial
   (S)-Malate [mitochondrion] + Oxaloacetate [cytoplasm] -> (S)-Malate [cytoplasm] + Oxaloacetate [mitochondrion]
   MetaNetX MNXR101346

1260. Malate:sulfite antiport, mitochondrial
   (S)-Malate [cytoplasm] + 4.33059 prot_Q9QZD8 [cytoplasm] + Sulfite [mitochondrion] -> (S)-Malate [mitochondrion] + Sulfite [cytoplasm]
   Genes: Slc25a10
   MetaNetX MNXR101348

1261. Malate:sulfite antiport, mitochondrial (reversible)
   (S)-Malate [mitochondrion] + 4.33059 prot_Q9QZD8 [cytoplasm] + Sulfite [cytoplasm] -> (S)-Malate [cytoplasm] + Sulfite [mitochondrion]
   Genes: Slc25a10
   MetaNetX MNXR101348

1262. Malate:sulfate antiport, mitochondrial
   (S)-Malate [cytoplasm] + 599.301 prot_Q9QZD8 [cytoplasm] + Sulfate [mitochondrion] -> (S)-Malate [mitochondrion] + Sulfate [cytoplasm]
   Genes: Slc25a10
   MetaNetX MNXR101349

1263. Malate:thiosulfate antiport, mitochondrial (reversible)
   (S)-Malate [mitochondrion] + 599.301 prot_Q9QZD8 [cytoplasm] + Thiosulfate [cytoplasm] -> (S)-Malate [cytoplasm] + Thiosulfate [mitochondrion]
   Genes: Slc25a10
   MetaNetX MNXR101357

1264. Malate:thiosulfate antiport, mitochondrial
   (S)-Malate [cytoplasm] + 599.301 prot_Q9QZD8 [cytoplasm] + Thiosulfate [mitochondrion] -> (S)-Malate [mitochondrion] + Thiosulfate [cytoplasm]
   Genes: Slc25a10
   MetaNetX MNXR101357

1265. Malate transport  mitochondrial (reversible)
   (S)-Malate [mitochondrion] + Orthophosphate [cytoplasm] + 599.301 prot_Q9QZD8 [cytoplasm] -> (S)-Malate [cytoplasm] + Orthophosphate [mitochondrion]
   Genes: Slc25a10
   MetaNetX MNXR101374

1266. Malate transport  mitochondrial
   (S)-Malate [cytoplasm] + Orthophosphate [mitochondrion] + 599.301 prot_Q9QZD8 [cytoplasm] -> (S)-Malate [mitochondrion] + Orthophosphate [cytoplasm]
   Genes: Slc25a10
   MetaNetX MNXR101374

1267. Mitochondrial Carrier (MC) TCDB:2.A.29.7.2
   Proton [cytoplasm] + Isocitric Acid [cytoplasm] + (S)-Malate [mitochondrion] + 0.258558 prot_F6VVY4 [cytoplasm] -> Proton [mitochondrion] + Isocitric Acid [mitochondrion] + (S)-Malate [cytoplasm]
   Genes: Slc25a1
   MetaNetX MNXR106267

1268. Mitochondrial Carrier (MC) TCDB:2.A.29.7.2
   Cis-Aconitate [cytoplasm] + Proton [cytoplasm] + (S)-Malate [mitochondrion] + 0.00620294 prot_F6VVY4 [cytoplasm] -> Cis-Aconitate [mitochondrion] + Proton [mitochondrion] + (S)-Malate [cytoplasm]
   Genes: Slc25a1
   MetaNetX MNXR106271

1269. Mitochondrial Carrier (MC) TCDB:2.A.29.2.2 (reversible)
   25.5132 prot_Q9QZD8 [cytoplasm] + Sulfate [cytoplasm] + Succinate [mitochondrion] -> Sulfate [mitochondrion] + Succinate [cytoplasm]
   Genes: Slc25a10
   MetaNetX MNXR105395

1270. Mitochondrial Carrier (MC) TCDB:2.A.29.2.2
   Malonate [cytoplasm] + 22024.3 prot_Q9QZD8 [cytoplasm] + Sulfate [mitochondrion] -> Malonate [mitochondrion] + Sulfate [cytoplasm]
   Genes: Slc25a10
   MetaNetX MNXR105398

1271. Mitochondrial Carrier (MC) TCDB:2.A.29.2.2 (reversible)
   Malonate [mitochondrion] + Orthophosphate [cytoplasm] + 22024.3 prot_Q9QZD8 [cytoplasm] -> Malonate [cytoplasm] + Orthophosphate [mitochondrion]
   Genes: Slc25a10
   MetaNetX MNXR105397

1272. Mitochondrial Carrier (MC) TCDB:2.A.29.2.2
   Malonate [cytoplasm] + Orthophosphate [mitochondrion] + 22024.3 prot_Q9QZD8 [cytoplasm] -> Malonate [mitochondrion] + Orthophosphate [cytoplasm]
   Genes: Slc25a10
   MetaNetX MNXR105397

1273. Mitochondrial Carrier (MC) TCDB:2.A.29.2.2 (reversible)
   Malonate [mitochondrion] + 22024.3 prot_Q9QZD8 [cytoplasm] + Sulfate [cytoplasm] -> Malonate [cytoplasm] + Sulfate [mitochondrion]
   Genes: Slc25a10
   MetaNetX MNXR105398

1274. Mitochondrial Carrier (MC) TCDB:2.A.29.2.2
   Malonate [cytoplasm] + 4.33059 prot_Q9QZD8 [cytoplasm] + Sulfite [mitochondrion] -> Malonate [mitochondrion] + Sulfite [cytoplasm]
   Genes: Slc25a10
   MetaNetX MNXR105399

1275. Mitochondrial Carrier (MC) TCDB:2.A.29.2.2 (reversible)
   Malonate [mitochondrion] + 4.33059 prot_Q9QZD8 [cytoplasm] + Sulfite [cytoplasm] -> Malonate [cytoplasm] + Sulfite [mitochondrion]
   Genes: Slc25a10
   MetaNetX MNXR105399

1276. Mitochondrial Carrier (MC) TCDB:2.A.29.2.2
   4.33059 prot_Q9QZD8 [cytoplasm] + Sulfite [mitochondrion] + Succinate [cytoplasm] -> Sulfite [cytoplasm] + Succinate [mitochondrion]
   Genes: Slc25a10
   MetaNetX MNXR105396

1277. Mitochondrial Carrier (MC) TCDB:2.A.29.2.2 (reversible)
   4.33059 prot_Q9QZD8 [cytoplasm] + Sulfite [cytoplasm] + Succinate [mitochondrion] -> Sulfite [mitochondrion] + Succinate [cytoplasm]
   Genes: Slc25a10
   MetaNetX MNXR105396

1278. Mitochondrial Carrier (MC) TCDB:2.A.29.7.2
   Cis-Aconitate [cytoplasm] + Proton [cytoplasm] + 0.00620294 prot_F6VVY4 [cytoplasm] + Succinate [mitochondrion] -> Cis-Aconitate [mitochondrion] + Proton [mitochondrion] + Succinate [cytoplasm]
   Genes: Slc25a1
   MetaNetX MNXR106270

1279. Mitochondrial Carrier (MC) TCDB:2.A.29.7.2
   Proton [cytoplasm] + Isocitric Acid [cytoplasm] + Oxalate [mitochondrion] + 0.258558 prot_F6VVY4 [cytoplasm] -> Proton [mitochondrion] + Isocitric Acid [mitochondrion] + Oxalate [cytoplasm]
   Genes: Slc25a1
   MetaNetX MNXR106268

1280. Mitochondrial Carrier (MC) TCDB:2.A.29.2.7
   Oxalate [cytoplasm] + Orthophosphate [mitochondrion] + 29.9854 prot_Q9QZD8 [cytoplasm] -> Oxalate [mitochondrion] + Orthophosphate [cytoplasm]
   Genes: Slc25a10
   MetaNetX MNXR106293

1281. Mitochondrial Carrier (MC) TCDB:2.A.29.7.2
   Citrate [cytoplasm] + Proton [cytoplasm] + Oxalate [mitochondrion] + 0.0811782 prot_F6VVY4 [cytoplasm] -> Citrate [mitochondrion] + Proton [mitochondrion] + Oxalate [cytoplasm]
   Genes: Slc25a1
   MetaNetX MNXR106264

1282. Mitochondrial Carrier (MC) TCDB:2.A.29.7.2
   Cis-Aconitate [cytoplasm] + Proton [cytoplasm] + Oxalate [mitochondrion] + 0.00620294 prot_F6VVY4 [cytoplasm] -> Cis-Aconitate [mitochondrion] + Proton [mitochondrion] + Oxalate [cytoplasm]
   Genes: Slc25a1
   MetaNetX MNXR106272

1283. Mitochondrial Carrier (MC) TCDB:2.A.29.2.7 (reversible)
   Oxalate [mitochondrion] + Orthophosphate [cytoplasm] + 29.9854 prot_Q9QZD8 [cytoplasm] -> Oxalate [cytoplasm] + Orthophosphate [mitochondrion]
   Genes: Slc25a10
   MetaNetX MNXR106293

1284. Mitochondrial Carrier (MC) TCDB:2.A.29.2.1
   2-Oxoglutarate [mitochondrion] + Reduced Glutathione [cytoplasm] + 2.9169 prot_Q5SX53 [cytoplasm] -> 2-Oxoglutarate [cytoplasm] + Reduced Glutathione [mitochondrion]
   Genes: Slc25a11
   MetaNetX MNXR106328

1285. Mitochondrial Carrier (MC) TCDB:2.A.29.2.7 (reversible)
   Reduced Glutathione [mitochondrion] + Orthophosphate [cytoplasm] + 1.69797 prot_Q9QZD8 [cytoplasm] -> Reduced Glutathione [cytoplasm] + Orthophosphate [mitochondrion]
   Genes: Slc25a10
   MetaNetX MNXR105402

1286. Mitochondrial Carrier (MC) TCDB:2.A.29.2.7
   Reduced Glutathione [cytoplasm] + Orthophosphate [mitochondrion] + 1.69797 prot_Q9QZD8 [cytoplasm] -> Reduced Glutathione [mitochondrion] + Orthophosphate [cytoplasm]
   Genes: Slc25a10
   MetaNetX MNXR105402

1287. Aldosterone intracellular transport
   Aldosterone [cytoplasm] -> Aldosterone [mitochondrion]
   MetaNetX MNXR95763

1288. Aldosterone intracellular transport (reversible)
   Aldosterone [mitochondrion] -> Aldosterone [cytoplasm]
   MetaNetX MNXR95763

1289. Arginine mitochondrial transport via ornithine carrier
   L-Arginine [cytoplasm] + Proton [mitochondrion] + 3.36799 prot_Q99ML6 [cytoplasm] -> L-Arginine [mitochondrion] + Proton [cytoplasm]
   Genes: Slc25a2
   MetaNetX MNXR95954

1290. Arginine mitochondrial transport via ornithine carrier (reversible)
   L-Arginine [mitochondrion] + Proton [cytoplasm] + 3.36799 prot_Q99ML6 [cytoplasm] -> L-Arginine [cytoplasm] + Proton [mitochondrion]
   Genes: Slc25a2
   MetaNetX MNXR95954

1291. Arginine mitochondrial transport via ornithine carrier
   L-Arginine [cytoplasm] + Proton [mitochondrion] + 0.166675 prot_Q543E2 [cytoplasm] -> L-Arginine [mitochondrion] + Proton [cytoplasm]
   Genes: Slc25a15
   MetaNetX MNXR95954

1292. Arginine mitochondrial transport via ornithine carrier (reversible)
   L-Arginine [mitochondrion] + Proton [cytoplasm] + 0.166675 prot_Q543E2 [cytoplasm] -> L-Arginine [cytoplasm] + Proton [mitochondrion]
   Genes: Slc25a15
   MetaNetX MNXR95954

1293. Mitochondrial Carrier (MC) TCDB:2.A.29.19.1
   L-Arginine [cytoplasm] + Proton [cytoplasm] + L-Lysine [mitochondrion] + 3.36799 prot_Q99ML6 [cytoplasm] -> L-Arginine [mitochondrion] + Proton [mitochondrion] + L-Lysine [cytoplasm]
   Genes: Slc25a2
   MetaNetX MNXR106275

1294. Mitochondrial Carrier (MC) TCDB:2.A.29.19.1
   L-Arginine [mitochondrion] + Proton [cytoplasm] + L-Lysine [cytoplasm] + 3.36799 prot_Q99ML6 [cytoplasm] -> L-Arginine [cytoplasm] + Proton [mitochondrion] + L-Lysine [mitochondrion]
   Genes: Slc25a2
   MetaNetX MNXR106279

1295. Mitochondrial Carrier (MC) TCDB:2.A.29.19.1
   L-Arginine [cytoplasm] + Proton [cytoplasm] + Ornithine [mitochondrion] + 3.36799 prot_Q99ML6 [cytoplasm] -> L-Arginine [mitochondrion] + Proton [mitochondrion] + Ornithine [cytoplasm]
   Genes: Slc25a2
   MetaNetX MNXR106283

1296. Mitochondrial Carrier (MC) TCDB:2.A.29.19.1
   L-Arginine [mitochondrion] + Proton [cytoplasm] + Ornithine [cytoplasm] + 3.36799 prot_Q99ML6 [cytoplasm] -> L-Arginine [cytoplasm] + Proton [mitochondrion] + Ornithine [mitochondrion]
   Genes: Slc25a2
   MetaNetX MNXR106280

1297. Mitochondrial Carrier (MC) TCDB:2.A.29.19.1
   L-Arginine [cytoplasm] + Proton [cytoplasm] + L-Histidine [mitochondrion] + 3.36799 prot_Q99ML6 [cytoplasm] -> L-Arginine [mitochondrion] + Proton [mitochondrion] + L-Histidine [cytoplasm]
   Genes: Slc25a2
   MetaNetX MNXR106286

1298. Mitochondrial Carrier (MC) TCDB:2.A.29.19.1
   L-Arginine [mitochondrion] + Proton [cytoplasm] + L-Histidine [cytoplasm] + 3.36799 prot_Q99ML6 [cytoplasm] -> L-Arginine [cytoplasm] + Proton [mitochondrion] + L-Histidine [mitochondrion]
   Genes: Slc25a2
   MetaNetX MNXR100651

1299. Mitochondrial Carrier (MC) TCDB:2.A.29.19.1
   L-Arginine [cytoplasm] + L-Citrulline [mitochondrion] + Proton [cytoplasm] + 2.88026 prot_Q99ML6 [cytoplasm] -> L-Arginine [mitochondrion] + L-Citrulline [cytoplasm] + Proton [mitochondrion]
   Genes: Slc25a2
   MetaNetX MNXR106290

1300. Mitochondrial Carrier (MC) TCDB:2.A.29.19.1
   L-Arginine [mitochondrion] + L-Citrulline [cytoplasm] + Proton [cytoplasm] + 2.88026 prot_Q99ML6 [cytoplasm] -> L-Arginine [cytoplasm] + L-Citrulline [mitochondrion] + Proton [mitochondrion]
   Genes: Slc25a2
   MetaNetX MNXR106281

1301. Citrulline transport via diffusion, mitochondria
   L-Citrulline [mitochondrion] + 2.88026 prot_Q99ML6 [cytoplasm] -> L-Citrulline [cytoplasm]
   Genes: Slc25a2
   MetaNetX MNXR96735

1302. Citrulline transport via diffusion, mitochondria (reversible)
   L-Citrulline [cytoplasm] + 2.88026 prot_Q99ML6 [cytoplasm] -> L-Citrulline [mitochondrion]
   Genes: Slc25a2
   MetaNetX MNXR96735

1303. Citrulline transport via diffusion, mitochondria
   L-Citrulline [mitochondrion] + 0.203356 prot_Q543E2 [cytoplasm] -> L-Citrulline [cytoplasm]
   Genes: Slc25a15
   MetaNetX MNXR96735

1304. Citrulline transport via diffusion, mitochondria (reversible)
   L-Citrulline [cytoplasm] + 0.203356 prot_Q543E2 [cytoplasm] -> L-Citrulline [mitochondrion]
   Genes: Slc25a15
   MetaNetX MNXR96735

1305. Ornithine mitochondrial transport exchange with citruline (reversible)
   L-Citrulline [mitochondrion] + Proton [mitochondrion] + Ornithine [cytoplasm] + 0.203356 prot_Q543E2 [cytoplasm] -> L-Citrulline [cytoplasm] + Proton [cytoplasm] + Ornithine [mitochondrion]
   Genes: Slc25a15
   MetaNetX MNXR102226

1306. Ornithine mitochondrial transport exchange with citruline
   L-Citrulline [cytoplasm] + Proton [cytoplasm] + Ornithine [mitochondrion] + 0.203356 prot_Q543E2 [cytoplasm] -> L-Citrulline [mitochondrion] + Proton [mitochondrion] + Ornithine [cytoplasm]
   Genes: Slc25a15
   MetaNetX MNXR102226

1307. Ornithine mitochondrial transport exchange with citruline (reversible)
   L-Citrulline [mitochondrion] + Proton [mitochondrion] + Ornithine [cytoplasm] + 2.88026 prot_Q99ML6 [cytoplasm] -> L-Citrulline [cytoplasm] + Proton [cytoplasm] + Ornithine [mitochondrion]
   Genes: Slc25a2
   MetaNetX MNXR102226

1308. Ornithine mitochondrial transport exchange with citruline
   L-Citrulline [cytoplasm] + Proton [cytoplasm] + Ornithine [mitochondrion] + 2.88026 prot_Q99ML6 [cytoplasm] -> L-Citrulline [mitochondrion] + Proton [mitochondrion] + Ornithine [cytoplasm]
   Genes: Slc25a2
   MetaNetX MNXR102226

1309. Mitochondrial Carrier (MC) TCDB:2.A.29.19.1
   L-Citrulline [mitochondrion] + Proton [cytoplasm] + L-Lysine [cytoplasm] + 2.88026 prot_Q99ML6 [cytoplasm] -> L-Citrulline [cytoplasm] + Proton [mitochondrion] + L-Lysine [mitochondrion]
   Genes: Slc25a2
   MetaNetX MNXR106289

1310. Mitochondrial Carrier (MC) TCDB:2.A.29.19.1
   L-Citrulline [cytoplasm] + Proton [cytoplasm] + L-Lysine [mitochondrion] + 2.88026 prot_Q99ML6 [cytoplasm] -> L-Citrulline [mitochondrion] + Proton [mitochondrion] + L-Lysine [cytoplasm]
   Genes: Slc25a2
   MetaNetX MNXR106278

1311. Mitochondrial Carrier (Mc) Tcdb:2.A.29.19.1
   L-Citrulline [mitochondrion] + Proton [cytoplasm] + Ornithine [cytoplasm] + 2.88026 prot_Q99ML6 [cytoplasm] -> L-Citrulline [cytoplasm] + Proton [mitochondrion] + Ornithine [mitochondrion]
   Genes: Slc25a2

1312. Mitochondrial Carrier (MC) TCDB:2.A.29.19.1
   L-Citrulline [cytoplasm] + Proton [cytoplasm] + L-Histidine [mitochondrion] + 2.88026 prot_Q99ML6 [cytoplasm] -> L-Citrulline [mitochondrion] + Proton [mitochondrion] + L-Histidine [cytoplasm]
   Genes: Slc25a2
   MetaNetX MNXR106288

1313. Mitochondrial Carrier (MC) TCDB:2.A.29.19.1
   L-Citrulline [mitochondrion] + Proton [cytoplasm] + L-Histidine [cytoplasm] + 2.88026 prot_Q99ML6 [cytoplasm] -> L-Citrulline [cytoplasm] + Proton [mitochondrion] + L-Histidine [mitochondrion]
   Genes: Slc25a2
   MetaNetX MNXR106291

1314. Mitochondrial Carrier (MC) TCDB:2.A.29.19.1
   Proton [cytoplasm] + L-Histidine [mitochondrion] + L-Lysine [cytoplasm] + 3.63948 prot_Q99ML6 [cytoplasm] -> Proton [mitochondrion] + L-Histidine [cytoplasm] + L-Lysine [mitochondrion]
   Genes: Slc25a2
   MetaNetX MNXR106285

1315. Histidine mitochondrial transport via proton symport
   Proton [cytoplasm] + L-Histidine [cytoplasm] + 7.36736 prot_Q99ML6 [cytoplasm] -> Proton [mitochondrion] + L-Histidine [mitochondrion]
   Genes: Slc25a2
   Rhea 37047, 37048; MetaNetX MNXR100645

1316. Mitochondrial Carrier (MC) TCDB:2.A.29.19.1
   Proton [cytoplasm] + L-Histidine [mitochondrion] + Ornithine [cytoplasm] + 3.54506 prot_Q99ML6 [cytoplasm] -> Proton [mitochondrion] + L-Histidine [cytoplasm] + Ornithine [mitochondrion]
   Genes: Slc25a2
   MetaNetX MNXR106287

1317. Mitochondrial Carrier (MC) TCDB:2.A.29.19.1
   Proton [cytoplasm] + L-Histidine [cytoplasm] + L-Lysine [mitochondrion] + 3.63948 prot_Q99ML6 [cytoplasm] -> Proton [mitochondrion] + L-Histidine [mitochondrion] + L-Lysine [cytoplasm]
   Genes: Slc25a2
   MetaNetX MNXR106277

1318. Mitochondrial Carrier (MC) TCDB:2.A.29.19.1
   Proton [cytoplasm] + L-Histidine [mitochondrion] + 7.36736 prot_Q99ML6 [cytoplasm] -> Proton [mitochondrion] + L-Histidine [cytoplasm]
   Genes: Slc25a2
   MetaNetX MNXR100647

1319. Mitochondrial Carrier (MC) TCDB:2.A.29.19.1
   Proton [cytoplasm] + L-Histidine [cytoplasm] + Ornithine [mitochondrion] + 3.54506 prot_Q99ML6 [cytoplasm] -> Proton [mitochondrion] + L-Histidine [mitochondrion] + Ornithine [cytoplasm]
   Genes: Slc25a2
   MetaNetX MNXR106284

1320. Ornithine mitochondrial transport via proton antiport (reversible)
   Proton [mitochondrion] + Ornithine [cytoplasm] + 3.54506 prot_Q99ML6 [cytoplasm] -> Proton [cytoplasm] + Ornithine [mitochondrion]
   Genes: Slc25a2
   MetaNetX MNXR102225

1321. Ornithine mitochondrial transport via proton antiport
   Proton [cytoplasm] + Ornithine [mitochondrion] + 3.54506 prot_Q99ML6 [cytoplasm] -> Proton [mitochondrion] + Ornithine [cytoplasm]
   Genes: Slc25a2
   MetaNetX MNXR102225

1322. Ornithine mitochondrial transport via proton antiport (reversible)
   Proton [mitochondrion] + Ornithine [cytoplasm] + 0.332983 prot_Q543E2 [cytoplasm] -> Proton [cytoplasm] + Ornithine [mitochondrion]
   Genes: Slc25a15
   MetaNetX MNXR102225

1323. Ornithine mitochondrial transport via proton antiport
   Proton [cytoplasm] + Ornithine [mitochondrion] + 0.332983 prot_Q543E2 [cytoplasm] -> Proton [mitochondrion] + Ornithine [cytoplasm]
   Genes: Slc25a15
   MetaNetX MNXR102225

1324. Mitochondrial Carrier (MC) TCDB:2.A.29.19.1
   Proton [cytoplasm] + L-Lysine [mitochondrion] + Ornithine [cytoplasm] + 3.54506 prot_Q99ML6 [cytoplasm] -> Proton [mitochondrion] + L-Lysine [cytoplasm] + Ornithine [mitochondrion]
   Genes: Slc25a2
   MetaNetX MNXR106276

1325. Lysine mitochondrial transport via ornithine carrier
   Proton [mitochondrion] + L-Lysine [cytoplasm] + 3.63948 prot_Q99ML6 [cytoplasm] -> Proton [cytoplasm] + L-Lysine [mitochondrion]
   Genes: Slc25a2
   MetaNetX MNXR101267

1326. Lysine mitochondrial transport via ornithine carrier (reversible)
   Proton [cytoplasm] + L-Lysine [mitochondrion] + 3.63948 prot_Q99ML6 [cytoplasm] -> Proton [mitochondrion] + L-Lysine [cytoplasm]
   Genes: Slc25a2
   MetaNetX MNXR101267

1327. Lysine mitochondrial transport via ornithine carrier
   Proton [mitochondrion] + L-Lysine [cytoplasm] + 0.390781 prot_Q543E2 [cytoplasm] -> Proton [cytoplasm] + L-Lysine [mitochondrion]
   Genes: Slc25a15
   MetaNetX MNXR101267

1328. Lysine mitochondrial transport via ornithine carrier (reversible)
   Proton [cytoplasm] + L-Lysine [mitochondrion] + 0.390781 prot_Q543E2 [cytoplasm] -> Proton [mitochondrion] + L-Lysine [cytoplasm]
   Genes: Slc25a15
   MetaNetX MNXR101267

1329. Mitochondrial Carrier (MC) TCDB:2.A.29.19.1
   Proton [cytoplasm] + L-Lysine [cytoplasm] + Ornithine [mitochondrion] + 3.54506 prot_Q99ML6 [cytoplasm] -> Proton [mitochondrion] + L-Lysine [mitochondrion] + Ornithine [cytoplasm]
   Genes: Slc25a2
   MetaNetX MNXR106282

1330. Beta-alanine transport, mitochondria
   Beta-Alanine [cytoplasm] -> Beta-Alanine [mitochondrion]
   MetaNetX MNXR95682

1331. Beta-alanine transport, mitochondria (reversible)
   Beta-Alanine [mitochondrion] -> Beta-Alanine [cytoplasm]
   MetaNetX MNXR95682

1332. Intracellular Transport for Benzoyl-Glycine
   N-Benzoylglycinate [mitochondrion] -> N-Benzoylglycinate [cytoplasm]

1333. Intracellular Transport for Benzoyl-Glycine (reversible)
   N-Benzoylglycinate [cytoplasm] -> N-Benzoylglycinate [mitochondrion]

1334. (R)-3-Hydroxybutanoate mitochondrial transport via H+ symport
   (R)-3-Hydroxybutyrate [cytoplasm] + Proton [cytoplasm] -> (R)-3-Hydroxybutyrate [mitochondrion] + Proton [mitochondrion]
   MetaNetX MNXR96249

1335. (R)-3-Hydroxybutanoate mitochondrial transport via H+ symport (reversible)
   (R)-3-Hydroxybutyrate [mitochondrion] + Proton [mitochondrion] -> (R)-3-Hydroxybutyrate [cytoplasm] + Proton [cytoplasm]
   MetaNetX MNXR96249

1336. Biotin reversible transport via proton symport, mitochondria
   Biotin [cytoplasm] + Proton [cytoplasm] + 37.9784 prot_P53986 [cytoplasm] -> Biotin [mitochondrion] + Proton [mitochondrion]
   Genes: Slc16a1
   MetaNetX MNXR96334

1337. Biotin reversible transport via proton symport, mitochondria (reversible)
   Biotin [mitochondrion] + Proton [mitochondrion] + 37.9784 prot_P53986 [cytoplasm] -> Biotin [cytoplasm] + Proton [cytoplasm]
   Genes: Slc16a1
   MetaNetX MNXR96334

1338. Butyrate mitochondrial transport via proton symport, reversible
   Butyrate [cytoplasm] + Proton [cytoplasm] + 3.05559 prot_P53986 [cytoplasm] -> Butyrate [mitochondrion] + Proton [mitochondrion]
   Genes: Slc16a1
   MetaNetX MNXR96353

1339. Butyrate mitochondrial transport via proton symport, reversible (reversible)
   Butyrate [mitochondrion] + Proton [mitochondrion] + 3.05559 prot_P53986 [cytoplasm] -> Butyrate [cytoplasm] + Proton [cytoplasm]
   Genes: Slc16a1
   MetaNetX MNXR96353

1340. Intracellular Transport of Benzoate
   Benzoate [cytoplasm] -> Benzoate [mitochondrion]

1341. Intracellular Transport of Benzoate (reversible)
   Benzoate [mitochondrion] -> Benzoate [cytoplasm]

1342. Transport of N-Acetylmethionine, Intracellular
   N-Acetylmethionine [cytoplasm] -> N-Acetylmethionine [mitochondrion]

1343. Transport of N-Acetylmethionine, Intracellular (reversible)
   N-Acetylmethionine [mitochondrion] -> N-Acetylmethionine [cytoplasm]

1344. Transport of Prostaglandin A2, Intracellular
   Prostaglandin-A2 [mitochondrion] -> Prostaglandin-A2 [cytoplasm]

1345. Transport of Prostaglandin A2, Intracellular (reversible)
   Prostaglandin-A2 [cytoplasm] -> Prostaglandin-A2 [mitochondrion]

1346. Intracellular transport
   Cytidine-5'-Diphosphate-Diacylglycerol [cytoplasm] -> Cytidine-5'-Diphosphate-Diacylglycerol [mitochondrion]
   MetaNetX MNXR96550

1347. Intracellular transport (reversible)
   Cytidine-5'-Diphosphate-Diacylglycerol [mitochondrion] -> Cytidine-5'-Diphosphate-Diacylglycerol [cytoplasm]
   MetaNetX MNXR96550

1348. Choline transport via diffusion (cytosol to mitochondria)
   Choline [cytoplasm] -> Choline [mitochondrion]
   Rhea 32751, 32752; MetaNetX MNXR96693

1349. Choline transport via diffusion (cytosol to mitochondria) (reversible)
   Choline [mitochondrion] -> Choline [cytoplasm]
   Rhea 32751, 32752; MetaNetX MNXR96693

1350. Cholesterol intracellular transport
   Cholesterol [lysosome] + 15.0893 prot_Q544C3 [cytoplasm] -> Cholesterol [mitochondrion]
   Genes: Stard3
   Rhea 39747, 39748; MetaNetX MNXR96700

1351. Cholesterol intracellular transport (reversible)
   Cholesterol [mitochondrion] + 15.0893 prot_Q544C3 [cytoplasm] -> Cholesterol [lysosome]
   Genes: Stard3
   Rhea 39747, 39748; MetaNetX MNXR96700

1352. Cholesterol intracellular transport (reversible)
   Cholesterol [mitochondrion] -> Cholesterol [endoplasmic_reticulum]
   Rhea 39747, 39748; MetaNetX MNXR96700

1353. Cholesterol intracellular transport
   Cholesterol [endoplasmic_reticulum] -> Cholesterol [mitochondrion]
   Rhea 39747, 39748; MetaNetX MNXR96700

1354. Cholesterol intracellular transport (reversible)
   Cholesterol [mitochondrion] -> Cholesterol [cytoplasm]
   Rhea 39747, 39748; MetaNetX MNXR96700

1355. Cholesterol intracellular transport
   Cholesterol [cytoplasm] -> Cholesterol [mitochondrion]
   Rhea 39747, 39748; MetaNetX MNXR96700

1356. Cortisol intracellular transport
   Cortisol [cytoplasm] -> Cortisol [mitochondrion]
   MetaNetX MNXR96917

1357. Cortisol intracellular transport (reversible)
   Cortisol [mitochondrion] -> Cortisol [cytoplasm]
   MetaNetX MNXR96917

1358. Corticosterone intracellular transport
   Corticosterone [cytoplasm] -> Corticosterone [mitochondrion]
   MetaNetX MNXR96918

1359. Corticosterone intracellular transport (reversible)
   Corticosterone [mitochondrion] -> Corticosterone [cytoplasm]
   MetaNetX MNXR96918

1360. Cyanide transport via diffusion (mitochondrial)
   Hydrogen Cyanide [cytoplasm] -> Hydrogen Cyanide [mitochondrion]
   MetaNetX MNXR96957

1361. Cyanide transport via diffusion (mitochondrial) (reversible)
   Hydrogen Cyanide [mitochondrion] -> Hydrogen Cyanide [cytoplasm]
   MetaNetX MNXR96957

1362. Cytidine facilated transport in mitochondria
   Cytidine [cytoplasm] + 3.88587 prot_A8VP81 [cytoplasm] -> Cytidine [mitochondrion]
   Genes: Slc29a1
   MetaNetX MNXR97043

1363. Cytidine facilated transport in mitochondria (reversible)
   Cytidine [mitochondrion] + 3.88587 prot_A8VP81 [cytoplasm] -> Cytidine [cytoplasm]
   Genes: Slc29a1
   MetaNetX MNXR97043

1364. DCMPtm
   Deoxycytidylic Acid [mitochondrion] -> Deoxycytidylic Acid [cytoplasm]

1365. DCMPtm (reversible)
   Deoxycytidylic Acid [cytoplasm] -> Deoxycytidylic Acid [mitochondrion]

1366. Deoxycytidine facilated transport in mitochondria
   Deoxycytidine [cytoplasm] + 4.68406 prot_A8VP81 [cytoplasm] -> Deoxycytidine [mitochondrion]
   Genes: Slc29a1
   MetaNetX MNXR97208

1367. Deoxycytidine facilated transport in mitochondria (reversible)
   Deoxycytidine [mitochondrion] + 4.68406 prot_A8VP81 [cytoplasm] -> Deoxycytidine [cytoplasm]
   Genes: Slc29a1
   MetaNetX MNXR97208

1368. Deoxycytidine facilated transport in mitochondria
   Deoxycytidine [cytoplasm] + 1.14901 prot_A0A494BAC3 [cytoplasm] -> Deoxycytidine [mitochondrion]
   Genes: Slc29a2
   MetaNetX MNXR97208

1369. Deoxycytidine facilated transport in mitochondria (reversible)
   Deoxycytidine [mitochondrion] + 1.14901 prot_A0A494BAC3 [cytoplasm] -> Deoxycytidine [cytoplasm]
   Genes: Slc29a2
   MetaNetX MNXR97208

1370. Lipid, flip-flop intracellular transport
   All Trans Decaprenyl Diphosphate [cytoplasm] -> All Trans Decaprenyl Diphosphate [mitochondrion]
   MetaNetX MNXR97225

1371. Lipid, flip-flop intracellular transport (reversible)
   All Trans Decaprenyl Diphosphate [mitochondrion] -> All Trans Decaprenyl Diphosphate [cytoplasm]
   MetaNetX MNXR97225

1372. Deoyguanosine transport in mitochondria
   Deoxyguanosine [cytoplasm] -> Deoxyguanosine [mitochondrion]
   MetaNetX MNXR97324

1373. Deoyguanosine transport in mitochondria (reversible)
   Deoxyguanosine [mitochondrion] -> Deoxyguanosine [cytoplasm]
   MetaNetX MNXR97324

1374. Dihydrofolate reversible mitochondrial transport
   7,8-Dihydrofolate [cytoplasm] -> 7,8-Dihydrofolate [mitochondrion]
   MetaNetX MNXR97404

1375. Dihydrofolate reversible mitochondrial transport (reversible)
   7,8-Dihydrofolate [mitochondrion] -> 7,8-Dihydrofolate [cytoplasm]
   MetaNetX MNXR97404

1376. Dimethylglycine transport via diffusion (cytosol to mitochondria)
   N,N-Dimethylglycine [cytoplasm] -> N,N-Dimethylglycine [mitochondrion]
   MetaNetX MNXR97519

1377. Dimethylglycine transport via diffusion (cytosol to mitochondria) (reversible)
   N,N-Dimethylglycine [mitochondrion] -> N,N-Dimethylglycine [cytoplasm]
   MetaNetX MNXR97519

1378. DADP transport via dCDP antiport
   Deoxyadenosine Diphosphate [cytoplasm] + Deoxycytidine-5'-Diphosphate [mitochondrion] + 0.308071 prot_Q80XJ6 [cytoplasm] -> Deoxyadenosine Diphosphate [mitochondrion] + Deoxycytidine-5'-Diphosphate [cytoplasm]
   Genes: Slc25a19
   MetaNetX MNXR97628

1379. DUDP transport via dADP antiport
   Deoxyadenosine Diphosphate [mitochondrion] + Deoxyuridine-5'-Diphosphate [cytoplasm] + 0.28993 prot_Q80XJ6 [cytoplasm] -> Deoxyadenosine Diphosphate [cytoplasm] + Deoxyuridine-5'-Diphosphate [mitochondrion]
   Genes: Slc25a19
   MetaNetX MNXR97634

1380. DADP transport via dGDP antiport
   Deoxyadenosine Diphosphate [cytoplasm] + Deoxyguanosine-5'-Diphosphate [mitochondrion] + 0.308071 prot_Q80XJ6 [cytoplasm] -> Deoxyadenosine Diphosphate [mitochondrion] + Deoxyguanosine-5'-Diphosphate [cytoplasm]
   Genes: Slc25a19
   MetaNetX MNXR97629

1381. DTDP transport via dADP antiport
   Deoxyadenosine Diphosphate [mitochondrion] + Deoxythymidine-5'-Diphosphate [cytoplasm] + 0.308071 prot_Q80XJ6 [cytoplasm] -> Deoxyadenosine Diphosphate [cytoplasm] + Deoxythymidine-5'-Diphosphate [mitochondrion]
   Genes: Slc25a19
   MetaNetX MNXR97642

1382. DADP transport via ADP antiport
   Adenosine Diphosphate [mitochondrion] + Deoxyadenosine Diphosphate [cytoplasm] + 0.202185 prot_Q80XJ6 [cytoplasm] -> Adenosine Diphosphate [cytoplasm] + Deoxyadenosine Diphosphate [mitochondrion]
   Genes: Slc25a19
   MetaNetX MNXR97630

1383. DUTP transport via dADP antiport
   Deoxyadenosine Diphosphate [mitochondrion] + Deoxyuridine-5'-Triphosphate [cytoplasm] + 0.308071 prot_Q80XJ6 [cytoplasm] -> Deoxyadenosine Diphosphate [cytoplasm] + Deoxyuridine-5'-Triphosphate [mitochondrion]
   Genes: Slc25a19
   MetaNetX MNXR97653

1384. DADP transport via ATP antiport
   Adenosine Triphosphate [mitochondrion] + Deoxyadenosine Diphosphate [cytoplasm] + 0.224157 prot_Q80XJ6 [cytoplasm] -> Adenosine Triphosphate [cytoplasm] + Deoxyadenosine Diphosphate [mitochondrion]
   Genes: Slc25a19
   MetaNetX MNXR97631

1385. DTTP transport via dADP antiport
   Deoxyadenosine Diphosphate [mitochondrion] + Deoxythymidine-5'-Triphosphate [cytoplasm] + 0.308071 prot_Q80XJ6 [cytoplasm] -> Deoxyadenosine Diphosphate [cytoplasm] + Deoxythymidine-5'-Triphosphate [mitochondrion]
   Genes: Slc25a19
   MetaNetX MNXR97662

1386. DCTP transport via dADP antiport
   Deoxyadenosine Diphosphate [mitochondrion] + Deoxycytidine-5'-Triphosphate [cytoplasm] + 0.21378 prot_Q80XJ6 [cytoplasm] -> Deoxyadenosine Diphosphate [cytoplasm] + Deoxycytidine-5'-Triphosphate [mitochondrion]
   Genes: Slc25a19
   MetaNetX MNXR97667

1387. DGTP transport via dADP antiport
   Deoxyadenosine Diphosphate [mitochondrion] + Deoxyguanosine-5'-Triphosphate [cytoplasm] + 0.308071 prot_Q80XJ6 [cytoplasm] -> Deoxyadenosine Diphosphate [cytoplasm] + Deoxyguanosine-5'-Triphosphate [mitochondrion]
   Genes: Slc25a19
   MetaNetX MNXR97672

1388. Deoxynucleotide carrier (datp), mitochondrial
   Deoxyadenosine Diphosphate [mitochondrion] + Deoxyadenosine Triphosphate [cytoplasm] + 0.308071 prot_Q80XJ6 [cytoplasm] -> Deoxyadenosine Diphosphate [cytoplasm] + Deoxyadenosine Triphosphate [mitochondrion]
   Genes: Slc25a19
   MetaNetX MNXR97175

1389. DUDP transport via dTDP antiport
   Deoxythymidine-5'-Diphosphate [mitochondrion] + Deoxyuridine-5'-Diphosphate [cytoplasm] + 0.28993 prot_Q80XJ6 [cytoplasm] -> Deoxythymidine-5'-Diphosphate [cytoplasm] + Deoxyuridine-5'-Diphosphate [mitochondrion]
   Genes: Slc25a19
   MetaNetX MNXR97632

1390. DTDP transport via ATP antiport
   Adenosine Triphosphate [mitochondrion] + Deoxythymidine-5'-Diphosphate [cytoplasm] + 0.224157 prot_Q80XJ6 [cytoplasm] -> Adenosine Triphosphate [cytoplasm] + Deoxythymidine-5'-Diphosphate [mitochondrion]
   Genes: Slc25a19
   MetaNetX MNXR97639

1391. DUTP transport via dTDP antiport
   Deoxythymidine-5'-Diphosphate [mitochondrion] + Deoxyuridine-5'-Triphosphate [cytoplasm] + 0.319055 prot_Q80XJ6 [cytoplasm] -> Deoxythymidine-5'-Diphosphate [cytoplasm] + Deoxyuridine-5'-Triphosphate [mitochondrion]
   Genes: Slc25a19
   MetaNetX MNXR97649

1392. DTDP transport via ADP antiport
   Adenosine Diphosphate [mitochondrion] + Deoxythymidine-5'-Diphosphate [cytoplasm] + 0.202185 prot_Q80XJ6 [cytoplasm] -> Adenosine Diphosphate [cytoplasm] + Deoxythymidine-5'-Diphosphate [mitochondrion]
   Genes: Slc25a19
   MetaNetX MNXR97640

1393. Deoxynucleotide carrier (dttp), mitochondrial
   Deoxythymidine-5'-Diphosphate [mitochondrion] + Deoxythymidine-5'-Triphosphate [cytoplasm] + 0.315291 prot_Q80XJ6 [cytoplasm] -> Deoxythymidine-5'-Diphosphate [cytoplasm] + Deoxythymidine-5'-Triphosphate [mitochondrion]
   Genes: Slc25a19
   MetaNetX MNXR97660

1394. DTDP transport via dGTP antiport
   Deoxyguanosine-5'-Diphosphate [mitochondrion] + Deoxythymidine-5'-Diphosphate [cytoplasm] + 1.07037 prot_Q80XJ6 [cytoplasm] -> Deoxyguanosine-5'-Diphosphate [cytoplasm] + Deoxythymidine-5'-Diphosphate [mitochondrion]
   Genes: Slc25a19
   MetaNetX MNXR97641

Subsystem: Transport, mitochondrial